Path2Models BMID000000141191: Naphthalene degradation
Organism: Acidaminococcus fermentans (strain ATCC 25085 / DSM 20731 / VR4)
2 reactions and 1 gene.
The model assigns no subsystems; reactions are grouped by the KEGG pathway of their KEGG reaction, so a group may be only a fragment of its pathway. Arrows are two-way because the pipeline did not curate directions.

1. 1-hydroxymethylnaphthalene:NAD+ oxidoreductase, EC 1.1.1.1
   H(+) + NADH(2-) + 1-naphthaldehyde <=> (1-naphthyl)methanol + NAD(+)  (intracellular)
   Genes: ACFER_RS00310 [Acfer_0053]

2. (2-naphthyl)methanol:NAD+ oxidoreductase, EC 1.1.1.1, 1.1.1.90
   H(+) + NADH(2-) + 2-naphthaldehyde <=> (2-naphthyl)methanol + NAD(+)  (intracellular)
   Genes: ACFER_RS00310 [Acfer_0053]